One subsystem of blankName (saracardoso/Metabolic_Models), a genome-scale metabolic model of Homo sapiens: 15 reactions and 45 genes.

reaction | equation | compartment | EC | gene rule | PMID
MAR04658 | 5-formiminotetrahydrofolate + glutamate => H+ + N-formimino-L-glutamate + THF | cytosol | 2.1.2.5 | FTCD | 10773664, 13672973, 14697341, 15272307, 7050870, 9677387 Closed in the default model.
Formation of homocarnosine | 4-aminobutyrate + ATP + histidine => AMP + H+ + homocarnosine + PPi | cytosol | 6.3.2.11 | CARNS1 | 448355, 487087 Closed in the default model.
Hydrolysis of homocarnosine | H2O + homocarnosine => 4-aminobutyrate + histidine | cytosol | 3.4.13.18, 3.4.13.20 | CNDP2 or CNDP1 | 2334521, 4026801
MAR04428 | H+ + histidine => CO2 + histamine | cytosol | 4.1.1.22, 4.1.1.28 | DDC or HDC | 11513473, 6778871
MAR04429 | histamine + SAM => H+ + N-methylhistamine + SAH | cytosol | 2.1.1.8 | HNMT | -
MAR04430 | H2O + N-methylhistamine + O2 => H+ + H2O2 + methylimidazole-acetaldehyde + NH3 | cytosol | 1.4.3.4 | AOC1 or MAOB or AOC3 or AOC2 or MAOA | -
MAR04431 | H2O + methylimidazole-acetaldehyde + NAD+ => 2 H+ + methylimidazoleacetic acid + NADH | cytosol | 1.2.1.5 | ALDH3B1 or ALDH3A1 or ALDH3B2 or ALDH1A3 | -
MAR08783 | H2O + histamine + O2 => H+ + H2O2 + imidazole-4-acetaldehyde + NH3 | cytosol | 1.4.3.6, 1.4.3.21, 1.4.3.22 | AOC1 or AOC3 or AOC2 | -
MAR08784 | H2O + imidazole-4-acetaldehyde + NAD+ => 2 H+ + imidazole-4-acetate + NADH | cytosol | 1.2.1.3 | ALDH3A2 or ALDH2 or ALDH1B1 or ALDH9A1 or ALDH7A1 | -
MAR04437 | histidine => H+ + NH3 + urocanate | cytosol | 4.3.1.3 | HAL | 9432011
MAR04712 | H2O + urocanate => 4-imidazolone-5-propanoate | cytosol | 4.2.1.49 | UROC1 | 14702039 Closed in the default model.
MAR04660 | 4-imidazolone-5-propanoate + H2O => H+ + N-formimino-L-glutamate | cytosol | 3.5.2.7 | AMDHD1 | 13739526, 13914653 Closed in the default model.
Formation of Methyl-Histidine | histidine + SAM <=> H+ + SAH + 3-Methylhistidine | cytosol | 2.1.1.- | - | 21962087
MAR05338 | acetyl-CoA + S-[2-carboxy-1-(1H-imidazol-4-yl)ethyl]-L-cysteine => CoA + H+ + N-acetyl-S-[2-carboxy-1-(1H-imidazol-4-yl)ethyl]-L-cysteine | cytosol | 2.3.1.199 | ELOVL5 or ELOVL1 or ELOVL4 or ELOVL3 or ELOVL7 or ELOVL6 or ELOVL2 | 8898873, 11669511 Closed in the default model.
MAR05339 | H2O + N-acetyl-S-[2-carboxy-1-(1H-imidazol-4-yl)ethyl]-L-cysteine => acetate + S-[2-carboxy-1-(1H-imidazol-4-yl)ethyl]-L-cysteine | cytosol | 3.5.1.- | SIRT2 or SIRT6 or ACER3 or SIRT1 or SIRT5 or OARD1 or ACY3 or MACROD1 or NAAA or SIRT3 or NTAQ1 or NTAN1 or MACROD2 or SIRT7 | 11669511, 8898873 Closed in the default model.

Genes: CARNS1, CNDP2, CNDP1, DDC, HDC, HNMT, AOC1, MAOB, AOC3, AOC2, MAOA, ALDH3B1, ALDH3A1, ALDH3B2, ALDH1A3, HAL, FTCD, AMDHD1, UROC1, ELOVL5, ELOVL1, ELOVL4, ELOVL3, ELOVL7, ELOVL6, ELOVL2, SIRT2, SIRT6, ACER3, SIRT1, SIRT5, OARD1, ACY3, MACROD1, NAAA, SIRT3, NTAQ1, NTAN1, MACROD2, SIRT7, ALDH3A2, ALDH2, ALDH1B1, ALDH9A1, ALDH7A1

Subsystem: Histidine metabolism